iRHx_sap_KO_ppc.smbl (St659/SodalisFBAEvolution): Alanine and Aspartate Metabolism
Organism: an organism or community that the file does not name
7 reactions.
The model file names no subsystems; reactions are grouped by the subsystem or pathway that their identifiers have in BiGG, VMH, KEGG or MetaCyc, so a group may be only a fragment of its pathway.

- L-Alanine <=> D-Alanine in the cytosol. Alanine racemase (EC 5.1.1.1), no gene assigned.
- D-Alanine + FAD + H2O => FADH2 + Ammonium + Pyruvate in the cytosol. D-Amino acid dehydrogenase (EC 1.4.99.1), no gene assigned.
- 2-Oxoglutarate + L-Alanine <=> L-Glutamate + Pyruvate in the cytosol. L-alanine transaminase (EC 2.6.1.2), no gene assigned.
- 2-Oxoglutarate + L-Aspartate <=> L-Glutamate + Oxaloacetate in the cytosol. Aspartate transaminase (EC 2.6.1.1), no gene assigned.
- L-Asparagine + H2O => L-Aspartate + Ammonium in the cytosol. L-asparaginase (EC 3.5.1.1, 3.5.1.38, 3.5.5.4), no gene assigned.
- L-Aspartate + ATP C10H12N5O13P3 + L-Glutamine + H2O => AMP C10H12N5O7P + L-Asparagine + L-Glutamate + H+ + Diphosphate in the cytosol. Asparagine synthase (glutamine-hydrolysing) (EC 6.3.5.4), no gene assigned.
- L-Aspartate => Fumarate + Ammonium in the cytosol. L-aspartase (EC 4.3.1.1), no gene assigned.